Valine, leucine and isoleucine degradation in Yarrowia lipolytica
Subsystem of v4.1.2 (Halion1/dFBA-Y.lipo), a genome-scale metabolic model of Yarrowia lipolytica. It holds 55 reactions and 26 genes.

reaction | equation | compartment | EC | gene rule | PMID
2-oxo-4-methyl-3-carboxypentanoate decarboxylation | (2S)-2-isopropyl-3-oxosuccinate + H+ => 4-methyl-2-oxopentanoate + CO2 | cytoplasm | 2.6.1.42 | YALI0F19910g | -
leucine transaminase | 2-oxoglutarate + L-leucine <=> 4-methyl-2-oxopentanoate + L-glutamate | cytoplasm | 2.6.1.42 | YALI0F19910g | 9748245
isoleucine transaminase | 2-oxoglutarate + L-isoleucine <=> (S)-3-methyl-2-oxopentanoate + L-glutamate | cytoplasm | 2.6.1.42 | YALI0F19910g | 8798704
valine transaminase | 2-oxoglutarate + L-valine <=> 3-methyl-2-oxobutanoate + L-glutamate | cytoplasm | 2.6.1.42 | YALI0F19910g | 9748245
2-oxo-4-methyl-3-carboxypentanoate decarboxylation | (2S)-2-isopropyl-3-oxosuccinate + H+ => 4-methyl-2-oxopentanoate + CO2 | mitochondrion | 2.6.1.42 | YALI0D01265g | -
leucine transaminase | 2-oxoglutarate + L-leucine <=> 4-methyl-2-oxopentanoate + L-glutamate | mitochondrion | 2.6.1.42 | YALI0D01265g | 8798704
4-methyl-2-oxopentanoate dehydrogenase | 4-methyl-2-oxopentanoate + CoA + NAD => CO2 + NADH + 3-methylbutanoyl-CoA | mitochondrion | 1.2.1.- | YALI0D08690g and YALI0F05038g and YALI0D20768g and YALI0D23815g | -
3-methylbutanoyl-CoA dehydrogenase; | FAD + 3-methylbutanoyl-CoA => FADH2 + 3-methylcrotonyl-CoA | mitochondrion | 1.3.8.4 | YALI0D12573g | -
3-methylcrotonyl-CoA carboxylase | ATP + bicarbonate + 3-methylcrotonyl-CoA => ADP + phosphate + 3-methylglutaconyl-CoA | mitochondrion | 6.4.1.4 | YALI0B14619g | -
3-methylglutaconyl-CoA dehydratase | H2O + 3-methylglutaconyl-CoA => 3-hydroxy-3-methylglutaryl-CoA | mitochondrion | 4.2.1.18 | - | -
isoleucine transaminase | 2-oxoglutarate + L-isoleucine <=> (S)-3-methyl-2-oxopentanoate + L-glutamate | mitochondrion | 2.6.1.42 | YALI0D01265g | 8798704
(S)3-methyl-2-oxopentanoate dehydrogenase | (S)-3-methyl-2-oxopentanoate + CoA + NAD => CO2 + NADH + (S)-2-methylbutanoyl-CoA | mitochondrion | 1.2.1.- | YALI0D08690g and YALI0F05038g and YALI0D20768g and YALI0D23815g | -
valine transaminase, mitochondiral | 2-oxoglutarate + L-valine <=> 3-methyl-2-oxobutanoate + L-glutamate | mitochondrion | 2.6.1.42 | YALI0D01265g | 9748245
3-methyl-2-oxopentanoate dehydrogenase | 3-methyl-2-oxobutanoate + CoA + NAD => CO2 + NADH + 2-methylpropanoyl-CoA | mitochondrion | 1.2.1.- | YALI0D08690g and YALI0F05038g and YALI0D20768g and YALI0D23815g | -
4-aminobutyrate transaminase | 2-oxoglutarate + gamma-aminobutyrate => L-glutamate + succinic semialdehyde | cytoplasm | 2.6.1.19 | YALI0E18238g | 10590462
acetyl-CoA C-acyltransferase (palmitoyl-CoA) | 3-oxooctadecanoyl-CoA + CoA => acetyl-CoA + palmitoyl-CoA | peroxisome | 2.3.1.16 | YALI0E18568g | -
acetyl-CoA C-acyltransferase (tetracosanoyl-CoA) | 3-oxohexacosanoyl-CoA + CoA => acetyl-CoA + tetracosanoyl-CoA | peroxisome | 2.3.1.16 | YALI0E18568g | -
acetyl-CoA C-acyltransferase (myristoyl-CoA) | 3-oxopalmitoyl-CoA + CoA => acetyl-CoA + myristoyl-CoA | peroxisome | 2.3.1.16 | YALI0E18568g | -
acetyl-CoA C-acetyltransferase | 2 acetyl-CoA => acetoacetyl-CoA + CoA | cytoplasm | 2.3.1.9 | YALI0B08536g or YALI0E11099g | -
hydroxymethylglutaryl CoA synthase | acetoacetyl-CoA + acetyl-CoA + H2O => 3-hydroxy-3-methylglutaryl-CoA + CoA + H+ | cytoplasm | 2.3.3.10 | YALI0F30481g | -
acetyl-CoA C-acyltransferase (lauroyl-CoA) | 3-oxotetradecanoyl-CoA + CoA => acetyl-CoA + lauroyl-CoA | peroxisome | 2.3.1.16 | YALI0E18568g | -
acetyl-CoA C-acyltransferase (octanoyl-CoA) | 3-oxodecanoyl-CoA + CoA => acetyl-CoA + octanoyl-CoA | peroxisome | 2.3.1.16 | YALI0E18568g | -
acetyl-CoA C-acyltransferase (decanoyl-CoA) | 3-oxolauroyl-CoA + CoA => acetyl-CoA + decanoyl-CoA | peroxisome | 2.3.1.16 | YALI0E18568g | -
aldehyde dehydrogenase (acetaldehyde, NADP) | acetaldehyde + H2O + NADP(+) => acetate + 2 H+ + NADPH | cytoplasm | 1.2.1.4 | YALI0C03025g or YALI0D07942g or YALI0E00264g or YALI0F04444g | 15256563
aldehyde dehydrogenase (acetylaldehyde, NAD) | acetaldehyde + H2O + NAD => acetate + 2 H+ + NADH | mitochondrion | 1.2.1.5 | YALI0C03025g or YALI0D07942g or YALI0E00264g or YALI0F04444g | 15256563
aldehyde dehydrogenase (acetylaldehyde, NADP) | acetaldehyde + H2O + NADP(+) => acetate + 2 H+ + NADPH | mitochondrion | 1.2.1.5 | YALI0C03025g or YALI0D07942g or YALI0E00264g or YALI0F04444g | 15256563
aldehyde dehydrogenase (indole-3-acetaldehyde, NAD) | H2O + indol-3-ylacetaldehyde + NAD => 2 H+ + indole-3-acetate + NADH | mitochondrion | 1.2.1.5 | YALI0C03025g or YALI0D07942g or YALI0E00264g or YALI0F04444g | -
aldehyde dehydrogenase (indole-3-acetaldehyde, NADP) | H2O + indol-3-ylacetaldehyde + NADP(+) => 2 H+ + indole-3-acetate + NADPH | cytoplasm | 1.2.1.4 | YALI0C03025g or YALI0D07942g or YALI0E00264g or YALI0F04444g | -
aldehyde dehydrogenase (indole-3-acetaldehyde, NADP) | H2O + indol-3-ylacetaldehyde + NADP(+) => 2 H+ + indole-3-acetate + NADPH | mitochondrion | 1.2.1.5 | YALI0C03025g or YALI0D07942g or YALI0E00264g or YALI0F04444g | 9675847
Aminobutyraldehyde dehydrogenase | 4-aminobutanal + H2O + NAD => gamma-aminobutyrate + 2 H+ + NADH | mitochondrion | 1.2.1.5 | YALI0C03025g or YALI0D07942g or YALI0E00264g or YALI0F04444g | -
glycine cleavage system | L-glycine + NAD + THF => 5,10-methylenetetrahydrofolate + ammonium + CO2 + NADH | mitochondrion | 1.4.4.2, 1.8.1.4, 2.1.2.10 | YALI0E00242g and YALI0F02849g and YALI0D20768g and YALI0A09856g | -
pyruvate dehydrogenase | CoA + NAD + pyruvate => acetyl-CoA + CO2 + NADH | mitochondrion | 1.2.4.1, 1.8.1.4, 2.3.1.12 | YALI0E27005g and YALI0F20702g and YALI0D20768g and YALI0B09845g and YALI0D23683g | 8433986
acetyl-CoA C-acetyltransferase | 2 acetyl-CoA => acetoacetyl-CoA + CoA | mitochondrion | 2.3.1.9 | YALI0B08536g or YALI0E11099g | -
hydroxymethylglutaryl CoA synthase | acetoacetyl-CoA + acetyl-CoA + H2O => 3-hydroxy-3-methylglutaryl-CoA + CoA + H+ | mitochondrion | 2.3.3.10 | YALI0F30481g | -
tetrahydrofolate aminomethyltransferase | 5,10-methenyl-THF + H2O => 5-formyltetrahydrofolic acid + H+ | mitochondrion | 1.4.4.2, 1.8.1.4, 2.1.2.10 | YALI0E00242g and YALI0F02849g and YALI0D20768g and YALI0A09856g | -
acetyl-CoA C-acyltransferase (acetyl-CoA) | CoA + acetoacetyl-CoA => 2 acetyl-CoA | peroxisome | 2.3.1.16 | YALI0E18568g | 12697341
acetyl-CoA C-acyltransferase (butanoyl-CoA) | CoA + 3-oxohexanoyl-CoA => acetyl-CoA + butanoyl-CoA | peroxisome | 2.3.1.16 | YALI0E18568g | 12697341
acetyl-CoA C-acyltransferase (hexanoyl-CoA) | CoA + 3-oxooctanoyl-CoA => acetyl-CoA + hexanoyl-CoA | peroxisome | 2.3.1.16 | YALI0E18568g | 12697341
acetyl-CoA C-acyltransferase (stearoyl-CoA) | CoA + 3-oxoicosanoyl-CoA => acetyl-CoA + stearoyl-CoA | peroxisome | 2.3.1.16 | YALI0E18568g | 12697341
acetyl-CoA C-acyltransferase (icosanoyl-CoA) | CoA + 3-oxodocosanoyl-CoA => acetyl-CoA + icosanoyl-CoA | peroxisome | 2.3.1.16 | YALI0E18568g | 12697341
acetyl-CoA C-acyltransferase (docosanoyl-CoA) | CoA + 3-oxotetracosanoyl-CoA => acetyl-CoA + docosanoyl-CoA | peroxisome | 2.3.1.16 | YALI0E18568g | 12697341
acetyl-CoA C-acyltransferase (cis-tetradec-7-enoyl-CoA) | CoA + 3-oxo-cis-hexadec-9-enoyl-CoA => acetyl-CoA + cis-tetradec-7-enoyl-CoA | peroxisome | 2.3.1.16 | YALI0E18568g | 12697341
acetyl-CoA C-acyltransferase (cis-dodec-5-enoyl-CoA) | CoA + 3-oxo-cis-tetradec-7-enoyl-CoA => acetyl-CoA + cis-dodec-5-enoyl-CoA | peroxisome | 2.3.1.16 | YALI0E18568g | 12697341
acetyl-CoA C-acyltransferase (cis-dec-3-enoyl-CoA) | CoA + 3-oxo-cis-dodec-5-enoyl-CoA => acetyl-CoA + cis-dec-3-enoyl-CoA | peroxisome | 2.3.1.16 | YALI0E18568g | 12697341
acetyl-CoA C-acyltransferase (cis-hexadec-7-enoyl-CoA) | CoA + 3-oxo-cis-octadec-9-enoyl-CoA => acetyl-CoA + cis-hexadec-7-enoyl-CoA | peroxisome | 2.3.1.16 | YALI0E18568g | 12697341
acetyl-CoA C-acyltransferase (cis-tetradec-5-enoyl-CoA) | CoA + 3-oxo-cis-hexadec-7-enoyl-CoA => acetyl-CoA + cis-tetradec-5-enoyl-CoA | peroxisome | 2.3.1.16 | YALI0E18568g | 12697341
acetyl-CoA C-acyltransferase (cis-dodec-3-enoyl-CoA) | CoA + 3-oxo-cis-tetradec-5-enoyl-CoA => acetyl-CoA + cis-dodec-3-enoyl-CoA | peroxisome | 2.3.1.16 | YALI0E18568g | 12697341
glycine-cleavage complex (lipoamide) | H+ + L-glycine + lipoamide => CO2 + S(8)-aminomethyldihydrolipoamide | mitochondrion | 1.4.4.2, 1.8.1.4, 2.1.2.10 | YALI0E00242g and YALI0F02849g and YALI0D20768g and YALI0A09856g | -
glycine-cleavage system (lipoamide) | S(8)-aminomethyldihydrolipoamide + THF => 5,10-methylenetetrahydrofolate + ammonium + dihydrolipoamide | mitochondrion | 1.4.4.2, 1.8.1.4, 2.1.2.10 | YALI0E00242g and YALI0F02849g and YALI0D20768g and YALI0A09856g | -
glycine-cleavage complex (lipoamide) | dihydrolipoamide + NAD => H+ + lipoamide + NADH | mitochondrion | 1.2.4.2, 1.4.4.2, 1.8.1.4, 2.1.2.10, 2.3.1.61 | YALI0E00242g and YALI0F02849g and YALI0D20768g and YALI0A09856g | -
oxoglutarate dehydrogenase (lipoamide) | 2-oxoglutarate + H+ + lipoamide => CO2 + S(8)-succinyldihydrolipoamide | mitochondrion | 1.2.4.2, 1.8.1.4, 2.3.1.61 | YALI0E16929g and YALI0D20768g and YALI0E33517g | 10224250
oxoglutarate dehydrogenase (dihydrolipoamide S-succinyltransferase) | CoA + S(8)-succinyldihydrolipoamide => dihydrolipoamide + succinyl-CoA | mitochondrion | 1.2.4.2, 1.8.1.4, 2.3.1.61 | YALI0E16929g and YALI0D20768g and YALI0E33517g | 2178788
glycine-cleavage complex (lipoylprotein) | H+ + L-glycine + lipoylprotein => CO2 + S(8)-aminomethyldihydrolipoylprotein | mitochondrion | 1.4.4.2, 1.8.1.4, 2.1.2.10 | YALI0E00242g and YALI0F02849g and YALI0D20768g and YALI0A09856g | -
glycine-cleavage complex (lipoylprotein) | S(8)-aminomethyldihydrolipoylprotein + THF => 5,10-methylenetetrahydrofolate + ammonium + dihydrolipoylprotein | mitochondrion | 1.4.4.2, 1.8.1.4, 2.1.2.10 | YALI0E00242g and YALI0F02849g and YALI0D20768g and YALI0A09856g | -
glycine-cleavage complex (lipoylprotein) | dihydrolipoylprotein + NAD => H+ + lipoylprotein + NADH | mitochondrion | 1.4.4.2, 1.8.1.4, 2.1.2.10 | YALI0E00242g and YALI0F02849g and YALI0D20768g and YALI0A09856g | -